Path2Models BMID000000140250: D-Arginine and D-ornithine metabolism
Organism: Bacillus anthracis str. Sterne
3 reactions and 2 genes.
The model assigns no subsystems; reactions are grouped by the KEGG pathway of their KEGG reaction, so a group may be only a fragment of its pathway. Arrows are two-way because the pipeline did not curate directions.

reaction | equation | compartment | EC | gene rule | PMID
MNXR15203_i: D-Arginine:2-oxoglutarate aminotransferase | D-argininium(1+) + a 2-oxocarboxylate <=> 5-guanidino-2-oxopentanoate + a D-amino acid | intracellular | 2.6.1.21 | BAS2100 or BAS5082 | -
MNXR15056_i: D-Ornithine:2-oxoglutarate aminotransferase | D-ornithinium(1+) + a 2-oxocarboxylate <=> 5-amino-2-oxopentanoic acid zwitterion + a D-amino acid | intracellular | 2.6.1.21 | BAS2100 or BAS5082 | -
MNXR1771_i: D-Ornithine:oxygen oxidoreductase (deaminating) | NH4(+) + 5-amino-2-oxopentanoic acid zwitterion + hydrogen peroxide <=> D-ornithinium(1+) + H2O + dioxygen | intracellular | 1.4.3.3 | BAS2100 or BAS5082 | -

Genes: BAS2100, BAS5082